EMBL GEMs Thermus scotoductus SA 01: Valine, leucine, and isoleucine metabolism
Organism: Thermus scotoductus SA 01
18 reactions and 15 genes.
The model file names no subsystems; reactions are grouped by the subsystem or pathway that their identifiers have in BiGG, VMH, KEGG or MetaCyc, so a group may be only a fragment of its pathway.

- H2O + (S)-3-Hydroxyisobutyryl-CoA => Coenzyme A + H+ + 3-Hydroxy-2-methylpropanoate in the cytosol. 3-hydroxyisobutyryl-CoA hydrolase (EC 3.1.2.4), no gene assigned.
- H+ + 2 Pyruvate => (S)-2-Acetolactate + CO2 in the cytosol. Acetolactate synthase (EC 2.2.1.6), encoded by WP_015716744.1 and WP_015716745.1.
- (R)-2,3-Dihydroxy-3-methylbutanoate + Nicotinamide adenine dinucleotide phosphate <=> (S)-2-Acetolactate + H+ + Nicotinamide adenine dinucleotide phosphate - reduced in the cytosol. Ketol-acid reductoisomerase (2,3-dihydroxy-3-methylbutanoate) (EC 1.1.1.86), encoded by WP_015716746.1.
- O2 + 2 Isobutyryl-CoA => 2 H2O + 2 2-Methylprop-2-enoyl-CoA in the cytosol. Acyl CoA dehydrogenase  isobutyryl CoA (EC 1.3.99.2), encoded by WP_015717211.1 or WP_015718324.1.
- (R)-2,3-Dihydroxy-3-methylbutanoate => 3-Methyl-2-oxobutanoate + H2O in the cytosol. Dihydroxy-acid dehydratase (2,3-dihydroxy-3-methylbutanoate) (EC 4.2.1.9), encoded by WP_015716352.1 or WP_015716666.1.
- 3-Methyl-2-oxobutanoate + Acetyl-CoA + H2O => 3-Carboxy-3-hydroxy-4-methylpentanoate + Coenzyme A + H+ in the cytosol. 2-isopropylmalate synthase (EC 2.3.3.13), encoded by WP_015716747.1 or WP_041438158.1.
- 2-Isopropylmaleate + H2O <=> 3-Carboxy-3-hydroxy-4-methylpentanoate in the cytosol. 2-isopropylmalate hydratase (EC 4.2.1.33), encoded by WP_015716671.1 and WP_015716672.1.
- 2-Oxoglutarate + L-Valine <=> 3-Methyl-2-oxobutanoate + L-Glutamate in the cytosol. Valine transaminase (EC 2.6.1.6), encoded by WP_015716551.1 or WP_015717290.1.
- 2-Oxoglutarate + L-Isoleucine <=> (S)-3-Methyl-2-oxopentanoate + L-Glutamate in the cytosol. Isoleucine transaminase (EC 2.6.1.42), encoded by WP_015716551.1 or WP_015717290.1.
- 2-Oxoglutarate + L-Leucine <=> 4-Methyl-2-oxopentanoate + L-Glutamate in the cytosol. Leucine transaminase (EC 2.6.1.67), encoded by WP_015717290.1.
- 4-Methyl-2-oxopentanoate + L-Glutamate => 2-Oxoglutarate + L-Leucine in the cytosol. Leucine transaminase (irreversible) (EC 2.6.1.67), encoded by WP_015716551.1.
- 3-Carboxy-2-hydroxy-4-methylpentanoate + Nicotinamide adenine dinucleotide => 3-Carboxy-4-methyl-2-oxopentanoate + H+ + Nicotinamide adenine dinucleotide - reduced in the cytosol. 3-isopropylmalate dehydrogenase (EC 1.1.1.85), encoded by WP_015716670.1.
- 3-Carboxy-4-methyl-2-oxopentanoate + H+ => 4-Methyl-2-oxopentanoate + CO2 in the cytosol. 2-Oxo-4-methyl-3-carboxypentanoate decarboxylation (EC 1.1.1.85), encoded by WP_015716670.1 (can also be spontaneous).
- 3-Carboxy-2-hydroxy-4-methylpentanoate <=> 2-Isopropylmaleate + H2O in the cytosol. 3-isopropylmalate dehydratase (EC 4.2.1.33), encoded by WP_015716671.1 and WP_015716672.1.
- L-Threonine => 2-Oxobutanoate + Ammonium in the cytosol. L-threonine deaminase (EC 4.3.1.19), encoded by WP_015716207.1.
- 2-Oxobutanoate + H+ + Pyruvate => (S)-2-Aceto-2-hydroxybutanoate + CO2 in the cytosol. 2-aceto-2-hydroxybutanoate synthase (EC 2.2.1.6), encoded by WP_015716744.1 and WP_015716745.1.
- (S)-2-Aceto-2-hydroxybutanoate + H+ + Nicotinamide adenine dinucleotide phosphate - reduced <=> (R)-2,3-Dihydroxy-3-methylpentanoate + Nicotinamide adenine dinucleotide phosphate in the cytosol. Ketol-acid reductoisomerase (2-Acetolactate) (EC 1.1.1.86), encoded by WP_015716746.1.
- (R)-2,3-Dihydroxy-3-methylpentanoate => (S)-3-Methyl-2-oxopentanoate + H2O in the cytosol. Dihydroxy-acid dehydratase (2,3-dihydroxy-3-methylpentanoate) (EC 4.2.1.9), encoded by WP_015716352.1 or WP_015716666.1.